Inositol phosphate metabolism in an organism or community that the file does not name
Subsystem of Oleispira_sp_MAG_04_testmultiplegenomes (TheMEMOLab/SalmonMicrobialGenomeAtlas_SMGA), a genome-scale metabolic model of an organism or community that the file does not name. It holds 3 reactions and 1 gene.

1. Myo-Inositol 1-Phosphatase (MI1PP), EC 3.1.3.25
   H2O + 1D-myo-inositol 1-phosphate(2-) => myo-inositol + phosphate  (cytosol)
   Genes: Oleispira_sp._MAG_04__testmultiplegenomes.RAST.CDS.3339

2. Myo-Inositol 3-Phosphatase (MI3PP), EC 3.1.3.25
   H2O + 1D-myo-inositol 3-phosphate(2-) => myo-inositol + phosphate  (cytosol)
   Genes: Oleispira_sp._MAG_04__testmultiplegenomes.RAST.CDS.3339

3. Myo-Inositol 4-Phosphatase (MI4PP), EC 3.1.3.25
   H2O + 1D-myo-inositol 4-phosphate(2-) => myo-inositol + phosphate  (cytosol)
   Genes: Oleispira_sp._MAG_04__testmultiplegenomes.RAST.CDS.3339